Lysine degradation in Cronobacter sakazakii
Subsystem of 28141.1048 (emmamglass/ProbioticsAndWomensHealth), a genome-scale metabolic model of Cronobacter sakazakii. It holds 5 reactions and 5 genes.
The model file names no subsystems; reactions are grouped by the subsystem or pathway that their identifiers have in BiGG, VMH, KEGG or MetaCyc, so a group may be only a fragment of its pathway.
Gene identifiers with a prefix, such as csj:CSK29544_00604, appear to be sequence matches in KEGG and can belong to other species.

1. glutarate-semialdehyde:NAD+ oxidoreductase (rxn01729_c), EC 1.2.1.20
   5-Oxopentanoate + H2O + NAD <=> Glutarate + NADH + 2 H+  (cytosol)
   Genes: csj:CSK29544_00604

2. L-Lysine 2,3-aminomutase (rxn00321_c), EC 5.4.3.2
   L-Lysine <=> L-beta-Lysine  (cytosol)
   Genes: tgr:Tgr7_1231

3. Lysine Decarboxylase (rxn20057_c), EC 4.1.1.18
   L-Lysine + H+ => CO2 + Cadaverine  (cytosol)
   Genes: esa:ESA_03153

4. L-lysine 6-monooxygenase (NADPH) (rxn17089_c), EC 1.14.13.59
   NADPH + O2 + L-Lysine => H2O + NADP + N6-Hydroxy-L-lysine  (cytosol)
   Genes: csj:CSK29544_1p0026

5. Acetyl-CoA:N6-hydroxy-L-lysine 6-acetyltransferase (rxn02266_c), EC 2.3.1.102
   N6-Hydroxy-L-lysine + Acetyl-CoA => N6-Acetyl-N6-hydroxylysine + CoA  (cytosol)
   Genes: csj:CSK29544_1p0028

Genes: csj:CSK29544_00604, tgr:Tgr7_1231, csj:CSK29544_1p0028, esa:ESA_03153, csj:CSK29544_1p0026